1234380.3 (emmamglass/PATHGENN): Drug metabolism - cytochrome P450
Organism: Cutibacterium acnes C1
6 reactions and 6 genes.
The model file names no subsystems; reactions are grouped by the subsystem or pathway that their identifiers have in BiGG, VMH, KEGG or MetaCyc, so a group may be only a fragment of its pathway.
Identifiers like reh:H16_B1699 are KEGG genes, often of other species, which seem to stand in for this genome's matching genes.

1. 2-phenyl-1,3-propanediol monocarbamate:NAD+ oxidoreductase (rxn11834_c), EC 1.1.1.1
   2-Phenyl-1,3-propanediol monocarbamate + NAD ⇌ 3-Carbamoyl-2-phenylpropionaldehyde + NADH + H+  (cytosol)
   Genes: reh:H16_B1699 or msg:MSMEI_6651 or lbi:LEPBI_I3293 or wei:EQG49_11970 or pac:PPA0539

2. 4-hydroxy-5-phenyltetrahydro-1,3-oxazin-2-one:NAD+ oxidoreductase (rxn11838_c), EC 1.1.1.1
   4-Hydroxy-5-phenyltetrahydro-1,3-oxazin-2-one + NAD → 5-Phenyl-1,3-oxazinane-2,4-dione + NADH + H+  (cytosol)
   Genes: reh:H16_B1699 or msg:MSMEI_6651 or lbi:LEPBI_I3293 or wei:EQG49_11970 or pac:PPA0539

3. alcophosphamide:NAD+ oxidoreductase (rxn11809_c), EC 1.1.1.1
   Aldophosphamide + NADH + H+ ⇌ Alcophosphamide + NAD  (cytosol)
   Genes: reh:H16_B1699 or msg:MSMEI_6651 or lbi:LEPBI_I3293 or wei:EQG49_11970 or pac:PPA0539

4. Demethylcitalopram:Oxygen Oxidoreductase(Deaminating)(Flavin-Containing) (rxn12039_c), EC 1.4.3.4
   Demethylcitalopram + H2O + O2 → Methanamine + Citalopram aldehyde + H2O2  (cytosol)
   Genes: pak:HMPREF0675_3297

5. Citalopram:oxygen oxidoreductase(deaminating)(flavin-containing) (rxn12038_c), EC 1.4.3.4
   Citalopram + H2O + O2 ⇌ (CH3)2NH + H2O2 + Citalopram aldehyde  (cytosol)
   Genes: pak:HMPREF0675_3297

6. Didemethylcitalopram:Oxygen Oxidoreductase(Deaminating)(Flavin-Containing) (rxn11875_c), EC 1.4.3.4
   Didemethylcitalopram + H2O + O2 → NH3 + H2O2 + Citalopram aldehyde  (cytosol)
   Genes: pak:HMPREF0675_3297

Genes: reh:H16_B1699, msg:MSMEI_6651, lbi:LEPBI_I3293, wei:EQG49_11970, pac:PPA0539, pak:HMPREF0675_3297